Valine, leucine, and isoleucine metabolism in an organism or community that the file does not name
Subsystem of SRR9275180.asm1 (Gibbons-Lab/2021_microbiome_course_data), a genome-scale metabolic model of an organism or community that the file does not name. It holds 21 reactions and 16 genes.
The model file names no subsystems; reactions are grouped by the subsystem or pathway that their identifiers have in BiGG, VMH, KEGG or MetaCyc, so a group may be only a fragment of its pathway.

1. 3-hydroxyisobutyryl-CoA hydrolase (3HBCOAHL), EC 3.1.2.4
   (S)-3-Hydroxyisobutyryl-CoA + H2O => 3-Hydroxy-2-methylpropanoate + CoA + H+  (cytosol)

2. Acyl CoA dehydrogenase  isobutyryl CoA (ACOADH2), EC 1.3.99.2
   2 Isobutyryl-CoA + O2 => 2 2-Methylprop-2-enoyl-CoA + 2 H2O  (cytosol)

3. Dihydroxy-acid dehydratase (2,3-dihydroxy-3-methylbutanoate) (DHAD1), EC 4.2.1.9
   (R)-2,3-Dihydroxy-3-methylbutanoate => 3-Methyl-2-oxobutanoate + H2O  (cytosol)
   Genes: k141_67_4

4. 2-isopropylmalate synthase (IPPS), EC 2.3.3.13
   3-Methyl-2-oxobutanoate + Acetyl-CoA + H2O => 3-Carboxy-3-hydroxy-4-methylpentanoate + CoA + H+  (cytosol)
   Genes: k141_79_16

5. 2-isopropylmalate hydratase (IPPMIb), EC 4.2.1.33
   2-Isopropylmaleate + H2O <=> 3-Carboxy-3-hydroxy-4-methylpentanoate  (cytosol)
   Genes: k141_38_25 or k141_38_26 or (k141_38_25 and k141_38_26)

6. Valine transaminase (VALTA), EC 2.6.1.42, 2.6.1.6
   2-Oxoglutarate + L-Valine <=> 3-Methyl-2-oxobutanoate + L-Glutamate  (cytosol)
   Genes: k141_37_67

7. Valine-pyruvate aminotransferase (VPAMTr), EC 2.6.1.66
   3-Methyl-2-oxobutanoate + L-Alanine <=> Pyruvate + L-Valine  (cytosol)
   Genes: k141_32_15 or k141_9_5

8. 2-aceto-2-hydroxybutanoate synthase (ACHBS), EC 2.2.1.6
   2-Oxobutanoate + H+ + Pyruvate => (S)-2-Aceto-2-hydroxybutanoate + CO2  (cytosol)
   Genes: k141_0_40 or k141_0_41 or (k141_0_40 and k141_0_41)

9. Ketol-acid reductoisomerase (2-Acetolactate) (KARA2), EC 1.1.1.86
   (S)-2-Aceto-2-hydroxybutanoate + H+ + NADPH <=> (R)-2,3-Dihydroxy-3-methylpentanoate + NADP+  (cytosol)
   Genes: k141_73_21 or k141_73_22

10. Dihydroxy-acid dehydratase (2,3-dihydroxy-3-methylpentanoate) (DHAD2), EC 4.2.1.9
   (R)-2,3-Dihydroxy-3-methylpentanoate => (S)-3-Methyl-2-oxopentanoate + H2O  (cytosol)
   Genes: k141_67_4

11. Isoleucine transaminase (ILETA), EC 2.6.1.42
   2-Oxoglutarate + L-Isoleucine <=> (S)-3-Methyl-2-oxopentanoate + L-Glutamate  (cytosol)
   Genes: k141_37_67

12. Leucine transaminase (LEUTA), EC 2.6.1.42, 2.6.1.6, 2.6.1.67
   2-Oxoglutarate + L-Leucine <=> 4-Methyl-2-oxopentanoate + L-Glutamate  (cytosol)
   Genes: k141_37_67

13. Acetolactate synthase (ACLS), EC 2.2.1.6
   H+ + 2 Pyruvate => (S)-2-Acetolactate + CO2  (cytosol)
   Genes: k141_0_40 or k141_0_41 or (k141_0_40 and k141_0_41)

14. Ketol-acid reductoisomerase (2,3-dihydroxy-3-methylbutanoate) (KARA1), EC 1.1.1.383, 1.1.1.86
   (R)-2,3-Dihydroxy-3-methylbutanoate + NADP+ <=> (S)-2-Acetolactate + H+ + NADPH  (cytosol)
   Genes: k141_73_21 or k141_73_22

15. IBHH
   2 methylbutyraldehyde + NADH <=> H+ + Isobutanol + NAD+  (cytosol)
   Genes: k141_10_1 or k141_61_73

16. 3-isopropylmalate dehydrogenase (IPMD), EC 1.1.1.85
   3-Carboxy-2-hydroxy-4-methylpentanoate + NAD+ => 3-Carboxy-4-methyl-2-oxopentanoate + H+ + NADH  (cytosol)
   Genes: k141_59_44

17. 2-Oxo-4-methyl-3-carboxypentanoate decarboxylation (OMCDC), EC 1.1.1.85
   3-Carboxy-4-methyl-2-oxopentanoate + H+ => 4-Methyl-2-oxopentanoate + CO2  (cytosol)
   Genes: k141_59_44 (can also be spontaneous)

18. 3-isopropylmalate dehydratase (IPPMIa), EC 4.2.1.33
   3-Carboxy-2-hydroxy-4-methylpentanoate <=> 2-Isopropylmaleate + H2O  (cytosol)
   Genes: k141_38_25 or k141_38_26 or (k141_38_25 and k141_38_26)

19. Methylmalonate semialdehyde dehydrogenase (MMSAD1), EC 1.2.1.27
   2-Methyl-3-oxopropanoate + CoA + NAD+ => CO2 + NADH + Propanoyl-CoA  (cytosol)

20. L-threonine deaminase (THRD_L), EC 4.3.1.19
   L-Threonine => 2-Oxobutanoate + Ammonium  (cytosol)
   Genes: k141_0_40 or k141_0_41 or k141_21_7 or k141_76_23

21. Isoleucine biosynthesi step i (ilvg)
   2-Oxobutanoate + Hydroxy ethyl Thiamin diphosphate => (S)-2-Aceto-2-hydroxybutanoate + Thiamine diphosphate  (cytosol)
   Genes: k141_0_40 or (k141_0_40 and k141_0_41)